A KEGG organism pathway
Organism: Clostridioides difficile 630Derm (Prokaryotes > Bacteria > Clostridia > Clostridioides)
The steps and any description are KEGG's general ones. This genome's genes are matched to them by orthology.

## Reactions
* Phosphatidate => CDP-diacylglycerol. CTP + Phosphatidate <=> Diphosphate + CDP-diacylglycerol (R01799, EC 2.7.7.41). Catalysed by phosphatidate cytidylyltransferase: cdsA (CD630DERM_21350).
* 1,2-Diacyl-sn-glycerol => Phosphatidate. ATP + 1,2-Diacyl-sn-glycerol <=> ADP + Phosphatidate (R02240, EC 2.7.1.107). Catalysed by diacylglycerol kinase (ATP): CD630DERM_24390; diacylglycerol kinase (ATP): CD630DERM_20600.
* sn-Glycero-3-phosphocholine => sn-Glycerol 3-phosphate + Choline. sn-Glycero-3-phosphocholine + H2O <=> Choline + sn-Glycerol 3-phosphate (R01030, EC 3.1.4.46). Catalysed by glycerophosphoryl diester phosphodiesterase: glpQ (CD630DERM_14020), CD630DERM_16660.
* sn-Glycerol 3-phosphate <=> Glycerone phosphate. sn-Glycerol 3-phosphate + NAD+ <=> Glycerone phosphate + NADH + H+ (R00842, EC 1.1.1.94). Catalysed by glycerol-3-phosphate dehydrogenase (NAD(P)+): gpsA (CD630DERM_26300).
* 1-Acyl-sn-glycerol 3-phosphate => Phosphatidate. Phosphatidate + CoA <=> 1-Acyl-sn-glycerol 3-phosphate + Acyl-CoA (R02241, EC 2.3.1.51). Catalysed by 1-acyl-sn-glycerol-3-phosphate acyltransferase: CD630DERM_17230, CD630DERM_18170.
* sn-Glycerol 3-phosphate <=> Glycerone phosphate. sn-Glycerol 3-phosphate + NADP+ <=> Glycerone phosphate + NADPH + H+ (R00844, EC 1.1.1.94). Catalysed by glycerol-3-phosphate dehydrogenase (NAD(P)+): gpsA.
* sn-Glycerol 3-phosphate => 1-Acyl-sn-glycerol 3-phosphate. Acyl phosphate + sn-Glycerol 3-phosphate <=> 1-Acyl-sn-glycerol 3-phosphate + Orthophosphate (R12241, EC 2.3.1.275). Catalysed by acyl phosphate:glycerol-3-phosphate acyltransferase: CD630DERM_26310.
* Ethanolamine <=> Acetaldehyde. Ethanolamine <=> Acetaldehyde + Ammonia (R00749, EC 4.3.1.7). Catalysed by ethanolamine ammonia-lyase large subunit: eutB (CD630DERM_19130); ethanolamine ammonia-lyase small subunit: eutC (CD630DERM_19140); ethanolamine utilization protein EutA: eutA (CD630DERM_19120).
* sn-Glycero-3-phosphoethanolamine => Ethanolamine + sn-Glycerol 3-phosphate. sn-Glycero-3-phosphoethanolamine + H2O <=> Ethanolamine + sn-Glycerol 3-phosphate (R01470, EC 3.1.4.46). Catalysed by glycerophosphoryl diester phosphodiesterase: glpQ, CD630DERM_16660.
* CDP-diacylglycerol => Phosphatidylglycerophosphate. CDP-diacylglycerol + sn-Glycerol 3-phosphate <=> CMP + Phosphatidylglycerophosphate (R01801, EC 2.7.8.5). Catalysed by CDP-diacylglycerol---glycerol-3-phosphate 3-phosphatidyltransferase: pgsA (CD630DERM_13270).
* Phosphatidylglycerol => Cardiolipin. 2 Phosphatidylglycerol <=> Cardiolipin + Glycerol (R07390, EC 2.7.8.-). Catalysed by cardiolipin synthase A/B: cls (CD630DERM_01920), cls1 (CD630DERM_34040).

The pathway described above: Glycerophospholipid metabolism - Clostridioides difficile 630Derm
KEGG pathway pdf00564
Class: Metabolism > Lipid metabolism
